Purine metabolism in Streptomyces albus J1074
Subsystem of Path2Models BMID000000142451, a genome-scale metabolic model of Streptomyces albus J1074. It holds 92 reactions and 78 genes.
The model assigns no subsystems; reactions are grouped by the KEGG pathway of their KEGG reaction, so a group may be only a fragment of its pathway. Arrows are two-way because the pipeline did not curate directions.

1. ATP:pyruvate 2-O-phosphotransferase (MNXR4545_i), EC 2.7.1.40
   pyruvate + ATP <=> H(+) + ADP + phosphoenolpyruvate  (intracellular)
   Genes: XNR_1410 or XNR_4867 or XNR_4333

2. GTP:pyruvate 2-O-phosphotransferase (MNXR59149_i), EC 2.7.1.40
   H(+) + pyruvate + GTP <=> H(+) + GDP(2-) + phosphoenolpyruvate  (intracellular)
   Genes: XNR_1410 or XNR_4867 or XNR_4333

3. 2'-Deoxyguanosine 5'-diphosphate:oxidized-thioredoxin 2'-oxidoreductase (MNXR55888_i), EC 1.17.4.1
   thioredoxin + GDP(2-) <=> thioredoxin disulfide + H2O + dGDP  (intracellular)
   Genes: XNR_1059 or XNR_1577 or XNR_1578

4. ATP:dGMP phosphotransferase (MNXR55214_i), EC 2.7.4.12, 2.7.4.8
   dGDP + ADP <=> ATP + dGMP(2-)  (intracellular)
   Genes: XNR_5372

5. 2'-Deoxyguanosine 5'-monophosphate phosphohydrolase (MNXR3881_i), EC 3.1.3.2, 3.1.3.31, 3.1.3.5, 3.1.3.6, 3.6.1.11
   H2O + dGMP(2-) <=> 2'-deoxyguanosine + phosphate  (intracellular)
   Genes: XNR_3310

6. Deoxyguanosine:orthophosphate ribosyltransferase (MNXR4525_i), EC 2.4.2.1, 2.4.2.4
   guanine + 2-deoxy-alpha-D-ribose 1-phosphate(2-) <=> 2'-deoxyguanosine + phosphate  (intracellular)
   Genes: XNR_4012

7. dGTP triphosphohydrolase (MNXR3905_i), EC 3.1.5.1
   H2O + dGTP(3-) <=> H(+) + triphosphate(4-) + 2'-deoxyguanosine  (intracellular)
   Genes: XNR_4483

8. ATP:deoxyguanosine 5'-phosphotransferase (MNXR1527_i), EC 2.7.1.113, 2.7.1.74
   H(+) + dGMP(2-) + ADP <=> ATP + 2'-deoxyguanosine  (intracellular)
   Genes: XNR_3310

9. 2'-Deoxyguanosine 5'-triphosphate diphosphohydrolase (MNXR3894_i), EC 3.5.4.25, 3.6.1.-, 3.6.1.19, 3.6.1.23, 3.6.1.55, 3.6.1.56
   H2O + dGTP(3-) <=> H(+) + diphosphate(3-) + dGMP(2-)  (intracellular)
   Genes: XNR_1777 or XNR_2009

10. 5-phosphoribosylamine:diphosphate phospho-alpha-D-ribosyltransferase (glutamate-amidating) (MNXR55597_i), EC 2.4.2.14
   H2O + L-glutamine zwitterion + 5-phosphoribosyl diphosphate <=> diphosphate(3-) + 5-phosphonato-D-ribosylaminium(1-) + L-glutamate  (intracellular)
   Genes: XNR_2842

11. Xanthosine-5'-phosphate:L-glutamine amido-ligase (AMP-forming) (MNXR32727_i), EC 6.3.4.1, 6.3.5.2
   H2O + 5'-xanthylate(2-) + ATP + L-glutamine zwitterion <=> 2 H(+) + diphosphate(3-) + GMP(3-) + AMP + L-glutamate  (intracellular)
   Genes: XNR_3821

12. 5'-Phosphoribosylformylglycinamide:L-glutamine amido-ligase (ADP-forming) (MNXR55855_i), EC 6.3.5.3
   H2O + ATP + L-glutamine zwitterion + N(2)-formyl-N(1)-(5-phospho-D-ribosyl)glycinamide(2-) <=> H(+) + 2-(Formamido)-N1-(5-prime-phosphoribosyl)acetamidine + ADP + L-glutamate + phosphate  (intracellular)
   Genes: XNR_2844 or XNR_2845 or XNR_2846

13. 2-(Formamido)-N1-(5-phosphoribosyl)acetamidine cyclo-ligase (ADP-forming) (MNXR55853_i), EC 6.3.3.1
   H(+) + ATP + 2-(Formamido)-N1-(5-prime-phosphoribosyl)acetamidine <=> H(+) + 5-amino-1-(5-phosphonato-D-ribosyl)imidazol-3-ium + ADP + phosphate  (intracellular)
   Genes: XNR_2841

14. 5-amino-1-(5-phospho-D-ribosyl)imidazole:carbon-dioxide ligase (ADP-forming) (MNXR590_i), EC 6.3.4.18
   2 H(+) + 5-carboxylatoamino-1-(5-O-phosphonato-D-ribosyl)imidazole(3-) + ADP + phosphate <=> ATP + 5-amino-1-(5-phosphonato-D-ribosyl)imidazol-3-ium + bicarbonate  (intracellular)
   Genes: XNR_1960

15. Xanthosine-5'-phosphate:ammonia ligase (AMP-forming) (MNXR2788_i), EC 6.3.4.1, 6.3.5.2
   2 H(+) + diphosphate(3-) + GMP(3-) + AMP <=> NH4(+) + 5'-xanthylate(2-) + ATP  (intracellular)
   Genes: XNR_3821

16. Deoxyadenosine aminohydrolase (MNXR1403_i), EC 3.5.4.17, 3.5.4.4
   H(+) + H2O + 2'-deoxyadenosine <=> NH4(+) + 2'-deoxyinosine  (intracellular)
   Genes: XNR_1181 or XNR_3702 or XNR_3991 or XNR_4393

17. Deoxyinosine:orthophosphate ribosyltransferase (MNXR4527_i), EC 2.4.2.1, 2.4.2.4
   hypoxanthine + 2-deoxy-alpha-D-ribose 1-phosphate(2-) <=> phosphate + 2'-deoxyinosine  (intracellular)
   Genes: XNR_4012

18. Adenosine aminohydrolase (MNXR466_i), EC 3.5.4.4
   H(+) + H2O + adenosine <=> NH4(+) + inosine  (intracellular)
   Genes: XNR_1181 or XNR_3702 or XNR_3991 or XNR_4393

19. Inosine 5'-monophosphate phosphohydrolase (MNXR3873_i), EC 3.1.3.1, 3.1.3.31, 3.1.3.5
   inosine + phosphate <=> IMP(2-) + H2O  (intracellular)
   Genes: XNR_3310

20. IMP:L-aspartate ligase (GDP-forming) (MNXR54990_i), EC 6.3.4.4
   H(+) + IMP(2-) + L-aspartate(1-) + GTP <=> 2 H(+) + GDP(2-) + N(6)-(1,2-dicarboxylatoethyl)-AMP(4-) + phosphate  (intracellular)
   Genes: XNR_3210

21. N6-(1,2-dicarboxyethyl)AMP AMP-lyase (fumarate-forming) (MNXR514_i), EC 4.3.2.2
   AMP + fumarate(2-) <=> N(6)-(1,2-dicarboxylatoethyl)-AMP(4-)  (intracellular)
   Genes: XNR_5550

22. ATP:GMP phosphotransferase (MNXR55568_i), EC 2.7.4.8
   H(+) + GMP(3-) + ATP <=> GDP(2-) + ADP  (intracellular)
   Genes: XNR_5372

23. polyribonucleotide:phosphate guanylyltransferase (MNXR59154_i), EC 2.7.7.8
   A 3'-phosphopolynucleotide + phosphate <=> GDP(2-) + A 3'-phosphopolynucleotide  (intracellular)
   Genes: XNR_1130

24. polyribonucleotide:phosphate adenylyltransferase (MNXR59152_i), EC 2.7.7.8
   A 3'-phosphopolynucleotide + phosphate <=> A 3'-phosphopolynucleotide + ADP  (intracellular)
   Genes: XNR_1130

25. ATP:polynucleotide adenylyltransferase (MNXR59150_i), EC 2.7.7.19, 2.7.7.48, 2.7.7.6
   ATP + A 3'-phosphopolynucleotide <=> diphosphate(3-) + A 3'-phosphopolynucleotide  (intracellular)
   Genes: XNR_3712 or XNR_3713 or XNR_3756 or XNR_5373

26. GTP:RNA guanylyltransferase (DNA-directed) (MNXR59156_i), EC 2.7.7.48, 2.7.7.6
   A 3'-phosphopolynucleotide + GTP <=> diphosphate(3-) + A 3'-phosphopolynucleotide  (intracellular)
   Genes: XNR_3712 or XNR_3713 or XNR_3756 or XNR_5373

27. ATP diphosphate-lyase (cyclizing; 3',5'-cyclic-AMP-forming) (MNXR485_i), EC 4.6.1.1
   ATP <=> diphosphate(3-) + 3',5'-cyclic AMP(1-)  (intracellular)
   Genes: XNR_2599

28. Deoxyadenosine 5'-triphosphate:DNA deoxynucleotidyltransferase (DNA-directed) (MNXR14582_i), EC 2.7.7.7
   diphosphate(3-) + DNA <=> dATP + DNA  (intracellular)
   Genes: XNR_0729 or XNR_2699 or XNR_2858 or XNR_3006 or XNR_3404 or XNR_4374 or XNR_4814 or XNR_4879 or XNR_4991

29. ATP:dADP phosphotransferase (MNXR55765_i), EC 2.7.4.6
   ATP + dADP <=> dATP + ADP  (intracellular)
   Genes: XNR_4333 or XNR_1410 or XNR_4867

30. dATP:pyruvate 2-O-phosphotransferase (MNXR59224_i), EC 2.7.1.40
   pyruvate + dATP <=> H(+) + dADP + phosphoenolpyruvate  (intracellular)
   Genes: XNR_1410 or XNR_4867 or XNR_4333

31. 2'-Deoxyadenosine 5'-diphosphate:oxidized-thioredoxin 2'-oxidoreductase (MNXR55886_i), EC 1.17.4.1
   thioredoxin + ADP <=> thioredoxin disulfide + H2O + dADP  (intracellular)
   Genes: XNR_1059 or XNR_1577 or XNR_1578

32. ATP:dAMP phosphotransferase (MNXR55198_i), EC 2.7.4.11, 2.7.4.3
   dADP + ADP <=> ATP + dAMP  (intracellular)
   Genes: XNR_3750

33. 2'-Deoxyadenosine 5'-monophosphate phosphohydrolase (MNXR3879_i), EC 3.1.3.5
   H2O + dAMP <=> 2'-deoxyadenosine + phosphate  (intracellular)
   Genes: XNR_3310

34. Deoxyadenosine:orthophosphate ribosyltransferase (MNXR4523_i), EC 2.4.2.1, 2.4.2.4
   adenine + 2-deoxy-alpha-D-ribose 1-phosphate(2-) <=> 2'-deoxyadenosine + phosphate  (intracellular)
   Genes: XNR_4012

35. ATP:deoxyadenosine 5'-phosphotransferase (MNXR1405_i), EC 2.7.1.74, 2.7.1.76
   H(+) + dAMP + ADP <=> ATP + 2'-deoxyadenosine  (intracellular)
   Genes: XNR_3310

36. dGTP:pyruvate 2-O-phosphotransferase (MNXR59293_i), EC 2.7.1.40
   pyruvate + dGTP(3-) <=> H(+) + dGDP + phosphoenolpyruvate  (intracellular)
   Genes: XNR_1410 or XNR_4867 or XNR_4333

37. ATP:dGDP phosphotransferase (MNXR55762_i), EC 2.7.4.6
   H(+) + ATP + dGDP <=> dGTP(3-) + ADP  (intracellular)
   Genes: XNR_4333 or XNR_1410 or XNR_4867

38. Deoxyguanosine 5'-triphosphate:DNA deoxynucleotidyltransferase (DNA-directed) (MNXR14583_i), EC 2.7.7.7
   diphosphate(3-) + DNA <=> dGTP(3-) + DNA  (intracellular)
   Genes: XNR_0729 or XNR_2699 or XNR_2858 or XNR_3006 or XNR_3404 or XNR_4374 or XNR_4814 or XNR_4879 or XNR_4991

39. AMP:diphosphate phospho-D-ribosyltransferase (MNXR54984_i), EC 2.4.2.7, 2.4.2.8
   adenine + 5-phosphoribosyl diphosphate <=> diphosphate(3-) + AMP  (intracellular)
   Genes: XNR_5339

40. IMP:diphosphate phospho-D-ribosyltransferase (MNXR55640_i), EC 2.4.2.8
   hypoxanthine + 5-phosphoribosyl diphosphate <=> diphosphate(3-) + IMP(2-)  (intracellular)
   Genes: XNR_3429

41. IMP:NAD+ oxidoreductase (MNXR3100_i), EC 1.1.1.205
   H(+) + NADH(2-) + 5'-xanthylate(2-) <=> IMP(2-) + H2O + NAD(+)  (intracellular)
   Genes: XNR_3806 or XNR_3807 or XNR_5393

42. Inosine 5'-triphosphate pyrophosphohydrolase (MNXR3904_i), EC 3.6.1.-, 3.6.1.19, 3.6.1.8
   H2O + ITP(3-) <=> H(+) + diphosphate(3-) + IMP(2-)  (intracellular)
   Genes: XNR_1777 or XNR_2009

43. IMP 1,2-hydrolase (decyclizing) (MNXR3099_i), EC 2.1.2.3, 3.5.4.10
   IMP(2-) + H2O <=> 5-formamido-1-(5-phospho-D-ribosyl)imidazole-4-carboxamide(2-)  (intracellular)
   Genes: XNR_3870

44. 10-Formyltetrahydrofolate:5'-phosphoribosyl-5-amino-4-imidazolecarboxamide formyltransferase (MNXR588_i), EC 2.1.2.3
   10-formyltetrahydrofolate(2-) + 5-amino-1-(5-phospho-D-ribosyl)imidazole-4-carboxamide(2-) <=> 5-formamido-1-(5-phospho-D-ribosyl)imidazole-4-carboxamide(2-) + (6S)-5,6,7,8-tetrahydrofolate  (intracellular)
   Genes: XNR_3870 or XNR_3869

45. 5-formaminoimidazole-4-carboxamide-1-beta-D-ribofuranosyl 5'-monophosphate synthetase (MNXR589_i), EC 6.3.4.-
   ATP + 5-amino-1-(5-phospho-D-ribosyl)imidazole-4-carboxamide(2-) + formate <=> 5-formamido-1-(5-phospho-D-ribosyl)imidazole-4-carboxamide(2-) + ADP + phosphate  (intracellular)
   Genes: XNR_3870

46. 10-Formyltetrahydrofolate:5'-phosphoribosylglycinamide formyltransferase (MNXR2551_i), EC 2.1.2.2
   H(+) + N(2)-formyl-N(1)-(5-phospho-D-ribosyl)glycinamide(2-) + (6S)-5,6,7,8-tetrahydrofolate <=> 10-formyltetrahydrofolate(2-) + N(1)-(5-phospho-D-ribosyl)glycinamide(1-)  (intracellular)
   Genes: XNR_3869 or XNR_3870

47. 5-Phospho-D-ribosylamine:glycine ligase (ADP-forming) (MNXR4421_i), EC 6.3.4.13
   H(+) + N(1)-(5-phospho-D-ribosyl)glycinamide(1-) + ADP + phosphate <=> glycine + ATP + 5-phosphonato-D-ribosylaminium(1-)  (intracellular)
   Genes: XNR_2857

48. 5'-Inosinate phosphoribohydrolase (MNXR56494_i), EC 3.2.2.12
   hypoxanthine + D-ribose 5-phosphate <=> IMP(2-) + H2O  (intracellular)
   Genes: XNR_3429

49. XMP:pyrophosphate phosphoribosyltransferase (MNXR56050_i), EC 2.4.2.22, 2.4.2.8
   9H-xanthine + 5-phosphoribosyl diphosphate <=> diphosphate(3-) + 5'-xanthylate(2-)  (intracellular)
   Genes: XNR_3429

50. GMP:diphosphate 5-phospho-alpha-D-ribosyltransferase (MNXR55611_i), EC 2.4.2.22, 2.4.2.7, 2.4.2.8
   guanine + 5-phosphoribosyl diphosphate <=> diphosphate(3-) + GMP(3-)  (intracellular)
   Genes: XNR_3429 or XNR_5339

51. Guanosine 5'-monophosphate phosphohydrolase (MNXR3882_i), EC 3.1.3.1, 3.1.3.2, 3.1.3.25, 3.1.3.31, 3.1.3.5, 3.1.3.6, 3.6.1.11
   guanosine + phosphate <=> GMP(3-) + H2O  (intracellular)
   Genes: XNR_3310

52. GTP diphosphohydrolase (diphosphate-forming) (MNXR3897_i), EC 3.5.4.25, 3.6.1.19, 3.6.1.55, 3.6.1.8, 3.6.1.9
   H2O + GTP <=> H(+) + diphosphate(3-) + GMP(3-)  (intracellular)
   Genes: XNR_1777 or XNR_2009

53. ATP:sulfate adenylyltransferase (MNXR4764_i), EC 2.7.7.4
   H(+) + ATP + sulfate <=> diphosphate(3-) + adenosine 5'-phosphosulfate  (intracellular)
   Genes: XNR_0714

54. ATP:adenylylsulfate 3'-phosphotransferase (MNXR513_i), EC 2.7.1.25
   H(+) + 3'-phosphoadenosine-5'-phosphosulfate + ADP <=> adenosine 5'-phosphosulfate + ATP  (intracellular)
   Genes: XNR_0713

55. XTP pyrophosphohydrolase (MNXR3896_i), EC 3.6.1.-, 3.6.1.19
   H(+) + diphosphate(3-) + 5'-xanthylate(2-) <=> XTP(3-) + H2O  (intracellular)
   Genes: XNR_1777 or XNR_2009

56. 2'-Deoxyinosine-5'-triphosphate pyrophosphohydrolase (MNXR55792_i), EC 3.6.1.-, 3.6.1.19
   dITP + H2O <=> H(+) + diphosphate(3-) + dIMP  (intracellular)
   Genes: XNR_1777 or XNR_2009

57. GTP diphosphate-lyase (cyclizing; 3',5'-cyclic-GMP-forming) (MNXR2843_i), EC 4.6.1.1, 4.6.1.2
   diphosphate(3-) + 3',5'-cyclic GMP(1-) <=> GTP  (intracellular)
   Genes: XNR_2599

58. 1-(5'-Phosphoribosyl)-5-amino-4-imidazolecarboxamide:pyrophosphate phosphoribosyltransferase (MNXR54985_i), EC 2.4.2.7
   5-phosphoribosyl diphosphate + 5-amino-4-imidazolecarboxyamide <=> diphosphate(3-) + 5-amino-1-(5-phospho-D-ribosyl)imidazole-4-carboxamide(2-)  (intracellular)
   Genes: XNR_5339

59. 1-(5'-Phosphoribosyl)-5-amino-4-(N-succinocarboxamide)-imidazole AMP-lyase (MNXR515_i), EC 4.3.2.2
   (2S)-2-[5-amino-1-(5-O-phosphonato-beta-D-ribosyl)imidazole-4-carboxamido]succinate <=> 5-amino-1-(5-phospho-D-ribosyl)imidazole-4-carboxamide(2-) + fumarate(2-)  (intracellular)
   Genes: XNR_5550

60. Xanthosine 5'-phosphate phosphohydrolase (MNXR3872_i), EC 3.1.3.5
   H2O + 5'-xanthylate(2-) <=> xanthosine + phosphate  (intracellular)
   Genes: XNR_3310

61. Xanthosine:orthophosphate ribosyltransferase (MNXR4528_i), EC 2.4.2.-, 2.4.2.1
   9H-xanthine + alpha-D-ribose 1-phosphate(2-) <=> xanthosine + phosphate  (intracellular)
   Genes: XNR_4012

62. hypoxanthine:NAD+ oxidoreductase (MNXR3054_i), EC 1.1.1.204, 1.17.1.4
   H2O + hypoxanthine + NAD(+) <=> H(+) + NADH(2-) + 9H-xanthine  (intracellular)
   Genes: XNR_0569 or XNR_0570 or XNR_0571

63. xanthine:NAD+ oxidoreductase (MNXR5348_i), EC 1.1.1.204, 1.17.1.4
   H(+) + NADH(2-) + 7,9-dihydro-1H-purine-2,6,8(3H)-trione <=> 9H-xanthine + H2O + NAD(+)  (intracellular)
   Genes: XNR_0569 or XNR_0570 or XNR_0571

64. urate,NADH:oxygen oxidoreductase (5-hydroxyisourate forming) (MNXR8992_i), EC 1.14.13.113
   H(+) + NADH(2-) + dioxygen + 7,9-dihydro-1H-purine-2,6,8(3H)-trione <=> 5-hydroxyisouric acid + H2O + NAD(+)  (intracellular)
   Genes: XNR_0633

65. Urate:oxygen oxidoreductase (MNXR7357_i), EC 1.7.3.3
   H2O + dioxygen + 7,9-dihydro-1H-purine-2,6,8(3H)-trione <=> 5-hydroxyisouric acid + hydrogen peroxide  (intracellular)
   Genes: XNR_0633

66. 5-hydroxyisourate amidohydrolase (MNXR8375_i), EC 3.5.2.17
   H(+) + 5-hydroxy-2-oxo-4-ureido-2,5-dihydro-1H-imidazole-5-carboxylate <=> 5-hydroxyisouric acid + H2O  (intracellular)
   Genes: XNR_0634

67. Hypoxanthine:oxygen oxidoreductase (MNXR5351_i), EC 1.17.1.4, 1.17.3.2, 1.2.3.11
   H2O + hypoxanthine + dioxygen <=> 9H-xanthine + hydrogen peroxide  (intracellular)
   Genes: XNR_0569 or XNR_0570 or XNR_0571

68. Xanthine:oxygen oxidoreductase (MNXR5352_i), EC 1.17.3.2
   hydrogen peroxide + 7,9-dihydro-1H-purine-2,6,8(3H)-trione <=> 9H-xanthine + H2O + dioxygen  (intracellular)
   Genes: XNR_0569 or XNR_0570 or XNR_0571

69. ATP:GDP phosphotransferase (MNXR55757_i), EC 2.7.4.6, 2.7.4.8
   H(+) + GTP + ADP <=> ATP + GDP(2-)  (intracellular)
   Genes: XNR_4333 or XNR_1410 or XNR_4867

70. inosine:phosphate alpha-D-ribosyltransferase (MNXR4526_i), EC 2.4.2.1, 2.4.2.15, 2.4.2.44
   hypoxanthine + alpha-D-ribose 1-phosphate(2-) <=> inosine + phosphate  (intracellular)
   Genes: XNR_4012

71. Urea amidohydrolase (MNXR5297_i), EC 3.5.1.5
   2 H(+) + urea + H2O <=> CO(2) + 2 NH4(+)  (intracellular)
   Genes: XNR_1302 or XNR_1303 or XNR_4457 or XNR_4458 or XNR_4459 or XNR_5568 or XNR_5569 or XNR_5570

72. 2-oxo-4-hydroxy-4-carboxy-5-ureidoimidazoline decarboxylase (MNXR60197_i), EC 4.1.1.-, 4.1.1.n1
   H(+) + 5-hydroxy-2-oxo-4-ureido-2,5-dihydro-1H-imidazole-5-carboxylate <=> CO(2) + Allantoin  (intracellular)
   Genes: XNR_0635

73. Allantoin amidohydrolase (MNXR55024_i), EC 3.5.2.5
   H2O + Allantoin <=> H(+) + allantoate  (intracellular)
   Genes: XNR_0565

74. Allantoate amidinohydrolase (MNXR665_i), EC 3.5.3.4
   H2O + allantoate <=> urea + (-)-ureidoglycolate  (intracellular)
   Genes: XNR_4302

75. ATP:D-ribose-5-phosphate diphosphotransferase (MNXR55861_i), EC 2.7.6.1
   H(+) + AMP + 5-phosphoribosyl diphosphate <=> ATP + D-ribose 5-phosphate  (intracellular)
   Genes: XNR_2061

76. D-Ribose 1,5-phosphomutase (MNXR55844_i), EC 5.4.2.2, 5.4.2.7
   alpha-D-ribose 1-phosphate(2-) <=> D-ribose 5-phosphate  (intracellular)
   Genes: XNR_5582

77. ADP-ribose ribophosphohydrolase (MNXR54983_i), EC 3.6.1.-, 3.6.1.13, 3.6.1.21, 3.6.1.53
   H2O + ADP-D-ribose <=> 2 H(+) + AMP + D-ribose 5-phosphate  (intracellular)
   Genes: XNR_5049

78. 1-(5-Phosphoribosyl)-5-amino-4-carboxyimidazole:L-aspartate ligase (ADP-forming) (MNXR4425_i), EC 6.3.2.6
   H(+) + (2S)-2-[5-amino-1-(5-O-phosphonato-beta-D-ribosyl)imidazole-4-carboxamido]succinate + ADP + phosphate <=> ATP + L-aspartate(1-) + 5-amino-1-(5-phosphonato-D-ribosyl)imidazole-4-carboxylate  (intracellular)
   Genes: XNR_2854

79. 5-carboxyamino-1-(5-phospho-D-ribosyl)imidazole carboxymutase (MNXR591_i), EC 5.4.99.18
   5-amino-1-(5-phosphonato-D-ribosyl)imidazole-4-carboxylate <=> 5-carboxylatoamino-1-(5-O-phosphonato-D-ribosyl)imidazole(3-)  (intracellular)
   Genes: XNR_1959

80. ATP:ADP phosphatransferase (MNXR883_i), EC 2.4.2.12, 2.7.4.6, 3.6.4.10
   ATP + ADP <=> ATP + ADP  (intracellular)
   Genes: XNR_4333 or XNR_1410 or XNR_4867

81. ATP:AMP phosphotransferase (MNXR479_i), EC 2.7.4.3
   AMP + ATP <=> 2 ADP  (intracellular)
   Genes: XNR_3750

82. ATP:adenosine 5'-phosphotransferase (MNXR486_i), EC 2.7.1.20, 2.7.1.74
   H(+) + AMP + ADP <=> adenosine + ATP  (intracellular)
   Genes: XNR_4722 or XNR_3310

83. Adenosine 5'-monophosphate phosphohydrolase (MNXR3880_i), EC 3.1.3.1, 3.1.3.2, 3.1.3.31, 3.1.3.5, 3.1.3.6, 3.6.1.11, 3.6.1.5, 3.6.1.9
   adenosine + phosphate <=> AMP + H2O  (intracellular)
   Genes: XNR_3310 or XNR_4722

84. Adenosine:phosphate alpha-D-ribosyltransferase (MNXR4522_i), EC 2.4.2.1, 2.4.2.28
   adenosine + phosphate <=> adenine + alpha-D-ribose 1-phosphate(2-)  (intracellular)
   Genes: XNR_4012

85. Adenosine ribohydrolase (MNXR56080_i), EC 3.2.2.1, 3.2.2.7, 3.2.2.8
   H2O + adenosine <=> adenine + beta-D-ribose  (intracellular)
   Genes: XNR_4012

86. guanosine:phosphate alpha-D-ribosyltransferase (MNXR4524_i), EC 2.4.2.1, 2.4.2.15
   guanine + alpha-D-ribose 1-phosphate(2-) <=> guanosine + phosphate  (intracellular)
   Genes: XNR_4012

87. ATP:IDP phosphotransferase (MNXR55766_i), EC 2.7.4.6
   H(+) + ATP + IDP <=> ITP(3-) + ADP  (intracellular)
   Genes: XNR_4333

88. guanosine 3'-diphosphate 5'-triphosphate 5'-phosphohydrolase (MNXR55609_i), EC 3.6.1.11, 3.6.1.40
   2 H(+) + guanosine 3',5'-bis(diphosphate) + phosphate <=> H(+) + guanosine 3'-diphosphate 5'-triphosphate + H2O  (intracellular)
   Genes: XNR_2002 or XNR_3500

89. ATP:GTP 3'-diphosphotransferase (MNXR55610_i), EC 2.7.6.5
   H(+) + AMP + guanosine 3'-diphosphate 5'-triphosphate <=> ATP + GTP  (intracellular)
   Genes: XNR_1071 or XNR_5340

90. 2',3'-Cyclic GMP 3'-nucleotidohydrolase (MNXR37_i), EC 3.1.4.16
   H2O + 2',3'-cyclic GMP <=> H(+) + 3'-GMP  (intracellular)
   Genes: XNR_4866

91. 2',3'-Cyclic AMP 3'-nucleotidohydrolase (MNXR36_i), EC 3.1.4.16
   H2O + 2',3'-cyclic AMP <=> H(+) + 3'-AMP  (intracellular)
   Genes: XNR_4866

92. ATP:dIDP phosphotransferase (MNXR55758_i), EC 2.7.4.6
   dIDP + ATP <=> dITP + ADP  (intracellular)
   Genes: XNR_4333

Genes: XNR_1410, XNR_4867, XNR_4333, XNR_2061, XNR_5582, XNR_1059, XNR_1577, XNR_1578, XNR_2842, XNR_2857, XNR_3869, XNR_3870, XNR_2841, XNR_5550, XNR_2854, XNR_1130, XNR_2599, XNR_3712, XNR_3713, XNR_3756, XNR_5373, XNR_0729, XNR_2699, XNR_2858, XNR_3006, XNR_3404, XNR_4374, XNR_4814, XNR_4879, XNR_4991, XNR_3750, XNR_3210, XNR_3310, XNR_4722, XNR_5339, XNR_1181, XNR_3702, XNR_3991, XNR_4393, XNR_4012, XNR_3806, XNR_3807, XNR_5393, XNR_3821, XNR_3429, XNR_5372, XNR_4302, XNR_0565, XNR_0633, XNR_1302, XNR_1303, XNR_4457, XNR_4458, XNR_4459, XNR_5568, XNR_5569, XNR_5570, XNR_0634, XNR_2002, XNR_3500, XNR_1071, XNR_5340, XNR_0714, XNR_0713, XNR_0569, XNR_0570, XNR_0571, XNR_2844, XNR_2845, XNR_2846, XNR_1777, XNR_2009, XNR_4866, XNR_4483, XNR_5049, XNR_1960, XNR_1959, XNR_0635